Pathway: Valine, leucine and isoleucine degradation - Campylobacter fetus subsp. testudinum pet-3
KEGG pathway cfp00280
Organism: Campylobacter fetus subsp. testudinum pet-3 (Prokaryotes > Bacteria > Campylobacterota > Campylobacter)
Derived from the reference map by orthology, which does not show that the pathway is active here.
Class: Metabolism > Amino acid metabolism

Reactions
- L-Leucine <=> 4-Methyl-2-oxopentanoate. L-Leucine + 2-Oxoglutarate <=> 4-Methyl-2-oxopentanoate + L-Glutamate (R01090, EC 2.6.1.42). Catalysed by branched-chain amino acid aminotransferase: CR44_01560.
- L-Valine <=> 3-Methyl-2-oxobutanoic acid. L-Valine + 2-Oxoglutarate <=> 3-Methyl-2-oxobutanoic acid + L-Glutamate (R01214, EC 2.6.1.42). Catalysed by branched-chain amino acid aminotransferase: CR44_01560.
- L-Isoleucine <=> (S)-3-Methyl-2-oxopentanoic acid. L-Isoleucine + 2-Oxoglutarate <=> (S)-3-Methyl-2-oxopentanoic acid + L-Glutamate (R02199, EC 2.6.1.42). Catalysed by branched-chain amino acid aminotransferase: CR44_01560.
